Vitamin B6 metabolism - Enterococcus faecium DO
KEGG pathway efu00750
Organism: Enterococcus faecium DO (Prokaryotes > Bacteria > Bacilli > Enterococcus)
Projected from a reference pathway through KEGG orthologs, so not all of it need apply to this organism.
Class: Metabolism > Metabolism of cofactors and vitamins

[Reactions]
* Pyridoxal => Pyridoxal phosphate. ATP + Pyridoxal <=> ADP + Pyridoxal phosphate (R00174, EC 2.7.1.35). Catalysed by pyridoxine kinase: thiD2 (HMPREF0351_11405).
* Pyridoxine => Pyridoxine phosphate. ATP + Pyridoxine <=> ADP + Pyridoxine phosphate (R01909, EC 2.7.1.35). Catalysed by pyridoxine kinase: thiD2.
* Pyridoxamine => Pyridoxamine phosphate. ATP + Pyridoxamine <=> ADP + Pyridoxamine phosphate (R02493, EC 2.7.1.35). Catalysed by pyridoxine kinase: thiD2.
